One subsystem of AGORA2 Clostridium botulinum NCTC 2916, a genome-scale metabolic model of Clostridium botulinum NCTC 2916, version 2.01: 18 reactions and 1 gene.

reaction | equation | compartment | EC | gene rule | PMID
Chorismate pyruvate lyase | chorismate → 4-hydroxybenzoate + Pyruvate | cytosol | 4.1.3.40 | - | -
Hydroxybenzoate octaprenyltransferase | 4-hydroxybenzoate + all-trans-Octaprenyl diphosphate → 3-Octaprenyl-4-hydroxybenzoate + Diphosphate | cytosol | 2.5.1.39 | - | -
Octaprenyl-hydroxybenzoate decarboxylase | 3-Octaprenyl-4-hydroxybenzoate + proton → 2-Octaprenylphenol + Carbon dioxide | cytosol | 4.1.1.- | WP_003356685.1 | -
2-Octaprenylphenol hydroxylase (anaerobic) | 2-Octaprenylphenol + 2 ATP + 3 Water + Nicotinamide adenine dinucleotide → 2-Octaprenyl-6-hydroxyphenol + 2 ADP + 3 proton + Nicotinamide adenine dinucleotide - reduced + 2 hydrogenphosphate | cytosol | - | - | -
2-octaprenyl-6-hydroxyphenol methylase | 2-Octaprenyl-6-hydroxyphenol + S-Adenosyl-L-methionine → 2-Octaprenyl-6-methoxyphenol + S-Adenosyl-L-homocysteine + proton | cytosol | 2.1.1.222, 2.1.1.64 | - | -
2-octaprenyl-6-methoxyphenol hydroxylase (anaerobic) | 2-Octaprenyl-6-methoxyphenol + 2 ATP + 3 Water + Nicotinamide adenine dinucleotide → 2-Octaprenyl-6-methoxy-1,4-benzoquinol + 2 ADP + 3 proton + Nicotinamide adenine dinucleotide - reduced + 2 hydrogenphosphate | cytosol | 1.14.13.- | - | -
2-Octaprenyl-6-methoxy-benzoquinol methylase | 2-Octaprenyl-6-methoxy-1,4-benzoquinol + S-Adenosyl-L-methionine → 2-Octaprenyl-3-methyl-6-methoxy- 1,4-benzoquinol + S-Adenosyl-L-homocysteine + proton | cytosol | 2.1.1.201 | - | -
2-Octaprenyl-3-methyl-6-methoxy-1,4-benzoquinol hydroxylase (anaerobic) | 2-Octaprenyl-3-methyl-6-methoxy- 1,4-benzoquinol + 2 ATP + 3 Water + Nicotinamide adenine dinucleotide → 2-Octaprenyl-3-methyl-5-hydroxy-6-methoxy-1,4-benzoquinol + 2 ADP + 3 proton + Nicotinamide adenine dinucleotide - reduced + 2 hydrogenphosphate | cytosol | 1.14.13.- | - | -
3-Dimethylubiquinonol 3-methyltransferase | 2-Octaprenyl-3-methyl-5-hydroxy-6-methoxy-1,4-benzoquinol + S-Adenosyl-L-methionine → S-Adenosyl-L-homocysteine + proton + Ubiquinol-8 | cytosol | 2.1.1.64 | - | -
S-adenosylmethione:2-demthylmenaquinone methyltransferase (menaquinone 7), reversed | S-Adenosyl-L-homocysteine + proton + Menaquinone 7 → 2-Demethylmenaquinone 7 + S-Adenosyl-L-methionine | cytosol | 2.1.1.163 | - | -
1,4-dihydroxy-2-naphthoate polyprenyltransferase | 2-Demethylmenaquinone 7 + Carbon dioxide + Nicotinamide adenine dinucleotide - reduced + Diphosphate → 1,4-Dihydroxy-2-naphthoate + all-trans-Heptaprenyl diphosphate + Nicotinamide adenine dinucleotide | cytosol | 2.5.1.74 | - | -
1,4-dihydroxy-2-naphthoate octaprenyltransferase | 1,4-Dihydroxy-2-naphthoate + proton + all-trans-Octaprenyl diphosphate → 2-Demethylmenaquinol 8 + Carbon dioxide + Diphosphate | cytosol | 2.5.1.74 | - | -
S-adenosylmethione:2-demthylmenaquinole methyltransferase (menaquinone 8) | 2-Demethylmenaquinol 8 + S-Adenosyl-L-methionine → S-Adenosyl-L-homocysteine + proton + Menaquinol 8 | cytosol | 2.1.1.163 | - | -
2 succinyl 6 hydroxy 2 4 cyclohexadiene 1 carboxylate synthase | 2-Oxoglutarate + proton + Isochorismate ⇌ 2-Succinyl-6-hydroxy-2,4-cyclohexadiene-1-carboxylate + Carbon dioxide + Pyruvate | cytosol | 4.2.99.20, 2.2.1.9 | - | -
O-succinylbenzoate-CoA synthase | 2-Succinyl-6-hydroxy-2,4-cyclohexadiene-1-carboxylate → Water + o-Succinylbenzoate | cytosol | 4.2.1.- | - | -
o-succinylbenzoate-CoA ligase | ATP + Coenzyme A + o-Succinylbenzoate → AMP + Diphosphate + O-Succinylbenzoyl-CoA | cytosol | 6.2.1.26 | - | -
naphthoate synthase | O-Succinylbenzoyl-CoA → Coenzyme A + 1,4-Dihydroxy-2-naphthoate | cytosol | 4.1.3.36 | - | -
isochorismate synthase | chorismate ⇌ Isochorismate | cytosol | 5.4.99.6 | - | -

Subsystem: Ubiquinone and other terpenoid-quinone biosynthesis